Lysine biosynthesis in an organism or community that the file does not name
Subsystem of SRR9206004.asm1 (Gibbons-Lab/2021_microbiome_course_data), a genome-scale metabolic model of an organism or community that the file does not name. It holds 7 reactions and 5 genes.
The model file names no subsystems; reactions are grouped by the subsystem or pathway that their identifiers have in BiGG, VMH, KEGG or MetaCyc, so a group may be only a fragment of its pathway.

reaction | equation | compartment | EC | gene rule | PMID
DHDPRx_r: Dihydrodipicolinate reductase (NADH) reversible | 2,3-Dihydrodipicolinate + H+ + NADH → NAD+ + 2,3,4,5-Tetrahydrodipicolinate | cytosol | 1.3.1.26 | k141_1_495 | -
THPAT: L-2,3,4,5-tetrahydrodipicolinate N2-acetyltransferase | Acetyl-CoA + H2O + 2,3,4,5-Tetrahydrodipicolinate ⇌ CoA + N-Acetyl-L-2-amino-6-oxopimelate | cytosol | 2.3.1.-, 2.3.1.89 | k141_12_112 or k141_12_774 | -
ADAPAT: E N-acetyl-L,L-diaminopimelate aminotransferase | L-Glutamate + N-Acetyl-L-2-amino-6-oxopimelate ⇌ 2-Oxoglutarate + N6-Acetyl-LL-2,6-diaminoheptanedioate | cytosol | 2.6.1.- | k141_1_161 | -
AACT | Acetyl-CoA + 2-Oxoglutarate + H2O + 2 H+ ⇌ CoA + 2 Hydroxybutane 1 2 4 tricarboxylate C7H7O7 | cytosol | - | k141_36_2 | -
HCITI | 2 Hydroxybutane 1 2 4 tricarboxylate C7H7O7 ⇌ Homoisocitrate C7H7O7 | cytosol | - | - | -
HICITD | Homoisocitrate C7H7O7 + NAD+ ⇌ 2 Oxoadipate + CO2 + 3 H+ + NADH | cytosol | - | k141_36_2 | -
DAPDA: N-acetyl-L,L-diaminopimelate deacetylase | H2O + N6-Acetyl-LL-2,6-diaminoheptanedioate ⇌ LL-2,6-Diaminoheptanedioate + Acetate | cytosol | 3.5.1.47 | - | -